oleate biosynthesis II (animals and fungi) in an organism or community that the file does not name
Subsystem of Oscillatoria-nigro-viridis (paromita98/RECONSTRUCTION-OF-GENOME-SCALE-METABOLIC-MODEL), a genome-scale metabolic model of an organism or community that the file does not name. It holds 15 reactions and 3 genes.

reaction | equation | compartment | EC | gene rule | PMID
Palmitoyl-CoA hydrolase | H2O + Palmitoyl-CoA → H+ + CoA + Palmitate | cytosol | 3.1.2.2 | - | -
MGDG specific palmitate delta-7 desaturase  [SP:A8J015_CHLRE] | 2 H+ + O2 + strcoa + 2 Ferrocytochrome b5 → 2 H2O + Oleoyl-CoA + 2 Ferricytochrome b5 | cytosol | 1.14.19.1 | NC_019729_1_1653339_1652626 or NC_019729_1_4510982_4511680 or NC_019729_1_4512158_4512850 | -
Oleoyl-CoA hydrolase | H2O + Oleoyl-CoA → H+ + CoA + Oleate | cytosol | 3.1.2.2 | - | -
decanoyl-CoA hydrolase | H2O + Decanoyl-CoA → H+ + CoA + Decanoate | cytosol | 3.1.2.2 | - | -
lauroyl-CoA hydrolase | H2O + Lauroyl-CoA → H+ + CoA + ddca | cytosol | 3.1.2.2 | - | -
myristoyl-CoA hydrolase | H2O + Myristoyl-CoA → H+ + CoA + Myristic acid | cytosol | 3.1.2.2 | - | -
Stearoyl-CoA hydrolase | H2O + strcoa → H+ + CoA + ocdca | cytosol | 3.1.2.2 | - | -
Icosanoyl-CoA hydrolase | H2O + Icosanoyl-CoA → 2 H+ + CoA + Arachidic acid | cytosol | 3.1.2.2 | - | -
Linoleoyl-CoA hydrolase | H2O + Linoleoyl-CoA → 2 H+ + CoA + Linoleate | cytosol | 3.1.2.2 | - | -
rxn11713 | H2O + alpha-Linolenoyl-CoA → 2 H+ + CoA + Linolenate | cytosol | 3.1.2.2 | - | -
rxn11714 | H2O + (5Z,8Z,11Z,14Z,17Z)-Icosapentaenoyl-CoA → 2 H+ + CoA + Eicosapentaenoic acid | cytosol | 3.1.2.2 | - | -
rxn11715 | H2O + (4Z,7Z,10Z,13Z,16Z,19Z)-Docosahexaenoyl-CoA → 2 H+ + CoA + Docosahexaenoic acid | cytosol | 3.1.2.2 | - | -
rxn11716 | H2O + gamma-Linolenoyl-CoA → 2 H+ + CoA + Gamolenic acid | cytosol | 3.1.2.2 | - | -
rxn11717 | H2O + 8,11,14-Icosatrienoyl-CoA → 2 H+ + CoA + 8,11,14-Icosatrienoate | cytosol | 3.1.2.2 | - | -
rxn11718 | H2O + Arachidonyl-CoA → 2 H+ + CoA + Arachidonate | cytosol | 3.1.2.2 | - | -